Transport, periplasmatic in Escherichia coli O104 H4 str Ec11 9990 (part 4 of 6)
Subsystem of AGORA2 Escherichia coli O104 H4 str Ec11 9990, a genome-scale metabolic model of Escherichia coli O104 H4 str Ec11 9990, version 2.01. It holds 1159 reactions.

- ATP [cytosol] + Glycyl-L-aspartate [periplasm] + H2O [cytosol] → ADP [cytosol] + Glycyl-L-aspartate [cytosol] + H+ [cytosol] + phosphate [cytosol]. Glycyl-L-aspartate transport via ABC system, periplasmatic, no gene assigned.
- glycine betaine [extracellular space] ⇌ glycine betaine [periplasm]. glycine betaine diffusion extracellular to periplasm, no gene assigned.
- ATP [cytosol] + glycine betaine [periplasm] + H2O [cytosol] → ADP [cytosol] + glycine betaine [cytosol] + H+ [cytosol] + phosphate [cytosol]. Glycine betaine transport via ABC system, periplasmatic, no gene assigned.
- glycine betaine [periplasm] + H+ [periplasm] ⇌ glycine betaine [cytosol] + H+ [cytosol]. Glycine betaine transport via proton symport, reversible, periplasmatic, no gene assigned.
- Glycerol 3-phosphate [extracellular space] ⇌ Glycerol 3-phosphate [periplasm]. Glycerol 3-phosphate diffusion extracellular to periplasm, no gene assigned.
- ATP [cytosol] + Glycerol 3-phosphate [periplasm] + H2O [cytosol] → ADP [cytosol] + Glycerol 3-phosphate [cytosol] + H+ [cytosol] + phosphate [cytosol]. sn-Glycerol 3-phosphate transport via ABC system, periplasmatic (EC 3.6.3.20), no gene assigned.
- Glycerol 3-phosphate [periplasm] + H+ [periplasm] → Glycerol 3-phosphate [cytosol] + H+ [cytosol]. glycerol-3-phosphate transport in via proton symport irreversible, periplasmatic, no gene assigned.
- glycolate [extracellular space] ⇌ glycolate [periplasm]. glycolate diffusion extracellular to periplasm, no gene assigned.
- glycolate [periplasm] + H+ [periplasm] ⇌ glycolate [cytosol] + H+ [cytosol]. glycolate transport via proton symport, reversible, periplasmatic, no gene assigned.
- Gly-Cys [extracellular space] ⇌ Gly-Cys [periplasm]. Gly-Cys diffusion extracellular to periplasm, no gene assigned.
- ATP [cytosol] + Gly-Cys [periplasm] + H2O [cytosol] → ADP [cytosol] + Gly-Cys [cytosol] + H+ [cytosol] + phosphate [cytosol]. Gly-Cys ABC transporter, periplasmatic, no gene assigned.
- Glycerol [extracellular space] ⇌ Glycerol [periplasm]. Glycerol diffusion extracellular to periplasm, no gene assigned.
- Glycerol [cytosol] ⇌ Glycerol [periplasm]. Glycerol Transport via Channel, periplasmatic, no gene assigned.
- Glycyl-L-glutamine [extracellular space] ⇌ Glycyl-L-glutamine [periplasm]. Glycyl-L-glutamine diffusion extracellular to periplasm, no gene assigned.
- ATP [cytosol] + Glycyl-L-glutamine [periplasm] + H2O [cytosol] → ADP [cytosol] + Glycyl-L-glutamine [cytosol] + H+ [cytosol] + phosphate [cytosol]. Glycyl-L-glutamine transport via ABC system, periplasmatic, no gene assigned.
- Glycyl-L-glutamate [extracellular space] ⇌ Glycyl-L-glutamate [periplasm]. Glycyl-L-glutamate diffusion extracellular to periplasm, no gene assigned.
- ATP [cytosol] + Glycyl-L-glutamate [periplasm] + H2O [cytosol] → ADP [cytosol] + Glycyl-L-glutamate [cytosol] + H+ [cytosol] + phosphate [cytosol]. Glycyl-L-glutamate transport via ABC system, periplasmatic, no gene assigned.
- Glycylleucine [extracellular space] ⇌ Glycylleucine [periplasm]. Glycylleucine diffusion extracellular to periplasm, no gene assigned.
- Glycylleucine [periplasm] + H+ [periplasm] → Glycylleucine [cytosol] + H+ [cytosol]. Transport of Glycylleucine by the Apical Pept1 Amino Acid Transporters, periplasmatic, no gene assigned.
- Glycyl-L-methionine [extracellular space] ⇌ Glycyl-L-methionine [periplasm]. Glycyl-L-methionine diffusion extracellular to periplasm, no gene assigned.
- ATP [cytosol] + Glycyl-L-methionine [periplasm] + H2O [cytosol] → ADP [cytosol] + Glycyl-L-methionine [cytosol] + H+ [cytosol] + phosphate [cytosol]. Glycyl-L-methionine transport via ABC system, periplasmatic, no gene assigned.
- Glycylphenylalanine [extracellular space] ⇌ Glycylphenylalanine [periplasm]. Glycylphenylalanine diffusion extracellular to periplasm, no gene assigned.
- ATP [cytosol] + Glycylphenylalanine [periplasm] + H2O [cytosol] → ADP [cytosol] + Glycylphenylalanine [cytosol] + H+ [cytosol] + phosphate [cytosol]. Glycyl-L-phenylalanine transport via ABC system, periplasmatic, no gene assigned.
- Glycylproline [extracellular space] ⇌ Glycylproline [periplasm]. Glycylproline diffusion extracellular to periplasm, no gene assigned.
- ATP [cytosol] + Glycylproline [periplasm] + H2O [cytosol] → ADP [cytosol] + Glycylproline [cytosol] + H+ [cytosol] + phosphate [cytosol]. Glycyl-L-proline transport via ABC system, periplasmatic, no gene assigned.
- Glycyl-L-tyrosine [extracellular space] ⇌ Glycyl-L-tyrosine [periplasm]. Glycyl-L-tyrosine diffusion extracellular to periplasm, no gene assigned.
- ATP [cytosol] + Glycyl-L-tyrosine [periplasm] + H2O [cytosol] → ADP [cytosol] + Glycyl-L-tyrosine [cytosol] + H+ [cytosol] + phosphate [cytosol]. Glycyl-L-tyrosine transport via ABC system, periplasmatic, no gene assigned.
- Glycine [extracellular space] ⇌ Glycine [periplasm]. Glycine diffusion extracellular to periplasm, no gene assigned.
- Glycine [periplasm] + H+ [periplasm] ⇌ Glycine [cytosol] + H+ [cytosol]. Glycine Reversible Transport via Proton Symport, periplasmatic, no gene assigned.
- Gemfibrozil 1-O-Beta-Glucuronide [extracellular space] ⇌ Gemfibrozil 1-O-Beta-Glucuronide [periplasm]. Gemfibrozil 1-O-Beta-Glucuronide diffusion extracellular to periplasm, no gene assigned.
- Gemfibrozil 1-O-Beta-Glucuronide [periplasm] + H+ [periplasm] → Gemfibrozil 1-O-Beta-Glucuronide [cytosol] + H+ [cytosol]. Glucuronate transport in via proton symport Gemfibrozil 1-O-Beta-Glucuronide, periplasmatic, no gene assigned.
- M3 Glucuronide [extracellular space] ⇌ M3 Glucuronide [periplasm]. M3 Glucuronide diffusion extracellular to periplasm, no gene assigned.
- M3 Glucuronide [periplasm] + H+ [periplasm] → M3 Glucuronide [cytosol] + H+ [cytosol]. Glucuronate transport in via proton symport M3 Glucuronide, periplasmatic, no gene assigned.
- Gemfibrozil M3 (Benzoic Acid Metabolite) [cytosol] → Gemfibrozil M3 (Benzoic Acid Metabolite) [periplasm]. beta-glucuronidase reaction product export Gemfibrozil M3 (Benzoic Acid Metabolite), periplasmatic, no gene assigned.
- Gemfibrozil M3 (Benzoic Acid Metabolite) [extracellular space] ⇌ Gemfibrozil M3 (Benzoic Acid Metabolite) [periplasm]. Gemfibrozil M3 (Benzoic Acid Metabolite) diffusion extracellular to periplasm, no gene assigned.
- M2 Glucuronide [extracellular space] ⇌ M2 Glucuronide [periplasm]. M2 Glucuronide diffusion extracellular to periplasm, no gene assigned.
- M2 Glucuronide [periplasm] + H+ [periplasm] → M2 Glucuronide [cytosol] + H+ [cytosol]. Glucuronate transport in via proton symport M2 Glucuronide, periplasmatic, no gene assigned.
- Gemfibrozil M2 (Benzyl Alcohol Metabolite) [cytosol] → Gemfibrozil M2 (Benzyl Alcohol Metabolite) [periplasm]. beta-glucuronidase reaction product export Gemfibrozil M2 (Benzyl Alcohol Metabolite), periplasmatic, no gene assigned.
- Gemfibrozil M2 (Benzyl Alcohol Metabolite) [extracellular space] ⇌ Gemfibrozil M2 (Benzyl Alcohol Metabolite) [periplasm]. Gemfibrozil M2 (Benzyl Alcohol Metabolite) diffusion extracellular to periplasm, no gene assigned.
- M1 Glucuronide [extracellular space] ⇌ M1 Glucuronide [periplasm]. M1 Glucuronide diffusion extracellular to periplasm, no gene assigned.
- M1 Glucuronide [periplasm] + H+ [periplasm] → M1 Glucuronide [cytosol] + H+ [cytosol]. Glucuronate transport in via proton symport M1 Glucuronide, periplasmatic, no gene assigned.
- Gemfibrozil M1 (4-Ring Hydroxylated Metabolite) [cytosol] → Gemfibrozil M1 (4-Ring Hydroxylated Metabolite) [periplasm]. beta-glucuronidase reaction product export Gemfibrozil M1 (4-Ring Hydroxylated Metabolite), periplasmatic, no gene assigned.
- Gemfibrozil M1 (4-Ring Hydroxylated Metabolite) [extracellular space] ⇌ Gemfibrozil M1 (4-Ring Hydroxylated Metabolite) [periplasm]. Gemfibrozil M1 (4-Ring Hydroxylated Metabolite) diffusion extracellular to periplasm, no gene assigned.
- Gemfibrozil [cytosol] → Gemfibrozil [periplasm]. beta-glucuronidase reaction product export Gemfibrozil, periplasmatic, no gene assigned.
- Gemfibrozil [extracellular space] ⇌ Gemfibrozil [periplasm]. Gemfibrozil diffusion extracellular to periplasm, no gene assigned.
- Guanosine [extracellular space] ⇌ Guanosine [periplasm]. Guanosine diffusion extracellular to periplasm, no gene assigned.
- Guanosine [periplasm] + H+ [periplasm] ⇌ Guanosine [cytosol] + H+ [cytosol]. Guanosine Transport in via Proton Symport Reversible, periplasmatic, no gene assigned.
- glucuronide-thiomethyl-acetaminophen conjugate [extracellular space] ⇌ glucuronide-thiomethyl-acetaminophen conjugate [periplasm]. glucuronide-thiomethyl-acetaminophen conjugate diffusion extracellular to periplasm, no gene assigned.
- glucuronide-thiomethyl-acetaminophen conjugate [periplasm] + H+ [periplasm] → glucuronide-thiomethyl-acetaminophen conjugate [cytosol] + H+ [cytosol]. Glucuronate transport in via proton symport glucuronide-thiomethyl-acetaminophen conjugate, periplasmatic, no gene assigned.
- H2O [extracellular space] ⇌ H2O [periplasm]. Water diffusion extracellular to periplasm, no gene assigned.
- H2O [periplasm] ⇌ H2O [cytosol]. H2O Transport via Diffusion, periplasmatic, no gene assigned.
- Hydrogen [cytosol] ⇌ Hydrogen [periplasm]. hydrogen transport, periplasmatic, no gene assigned.
- Hydrogen [extracellular space] ⇌ Hydrogen [periplasm]. Hydrogen diffusion extracellular to periplasm, no gene assigned.
- hexanesulfonate [extracellular space] ⇌ hexanesulfonate [periplasm]. hexanesulfonate diffusion extracellular to periplasm, no gene assigned.
- ATP [cytosol] + H2O [cytosol] + hexanesulfonate [periplasm] → ADP [cytosol] + H+ [cytosol] + hexanesulfonate [cytosol] + phosphate [cytosol]. hexanesulfonate transport via ABC system, periplasmatic, no gene assigned.
- ATP [cytosol] + H2O [cytosol] + Hg2+ [cytosol] → ADP [cytosol] + H+ [cytosol] + Hg2+ [periplasm] + phosphate [cytosol]. Mercury (Hg+2) ABC transporter, periplasmatic, no gene assigned.
- Hg2+ [extracellular space] ⇌ Hg2+ [periplasm]. Hg2+ diffusion extracellular to periplasm, no gene assigned.
- L-histidine [extracellular space] ⇌ L-histidine [periplasm]. L-histidine diffusion extracellular to periplasm, no gene assigned.
- L-histidine [cytosol] ⇌ L-histidine [periplasm]. Transport of L-Histidine by Y+ Transporter, periplasmatic, no gene assigned.
- ATP [cytosol] + H2O [cytosol] + L-histidine [periplasm] → ADP [cytosol] + H+ [cytosol] + L-histidine [cytosol] + phosphate [cytosol]. L-histidine transport via ABC system, periplasmatic (EC 3.6.3.21), no gene assigned.
- H+ [periplasm] + L-histidine [periplasm] → H+ [cytosol] + L-histidine [cytosol]. L histidine transport in via proton symport, periplasmatic, no gene assigned.
- Hesperetin 3,7-Diglucuronide [extracellular space] ⇌ Hesperetin 3,7-Diglucuronide [periplasm]. Hesperetin 3,7-Diglucuronide diffusion extracellular to periplasm, no gene assigned.
- H+ [periplasm] + Hesperetin 3,7-Diglucuronide [periplasm] → H+ [cytosol] + Hesperetin 3,7-Diglucuronide [cytosol]. Glucuronate transport in via proton symport Hesperetin 3 7-Diglucuronide, periplasmatic, no gene assigned.
- Hesperetin 3-O-Glucuronide 7-Sulfate [extracellular space] ⇌ Hesperetin 3-O-Glucuronide 7-Sulfate [periplasm]. Hesperetin 3-O-Glucuronide 7-Sulfate diffusion extracellular to periplasm, no gene assigned.
- H+ [periplasm] + Hesperetin 3-O-Glucuronide 7-Sulfate [periplasm] → H+ [cytosol] + Hesperetin 3-O-Glucuronide 7-Sulfate [cytosol]. Glucuronate transport in via proton symport Hesperetin 3-O-Glucuronide 7-Sulfate, periplasmatic, no gene assigned.
- Hesperetin 3-O-Glucuronide (Aglycone Of Hesperidin) [extracellular space] ⇌ Hesperetin 3-O-Glucuronide (Aglycone Of Hesperidin) [periplasm]. Hesperetin 3-O-Glucuronide (Aglycone Of Hesperidin) diffusion extracellular to periplasm, no gene assigned.
- H+ [periplasm] + Hesperetin 3-O-Glucuronide (Aglycone Of Hesperidin) [periplasm] → H+ [cytosol] + Hesperetin 3-O-Glucuronide (Aglycone Of Hesperidin) [cytosol]. Glucuronate transport in via proton symport Hesperetin 3-O-Glucuronide (Aglycone Of Hesperidin), periplasmatic, no gene assigned.
- Hesperetin 3-O-Glucuronide (Aglycone Of Hesperidin) [cytosol] → Hesperetin 3-O-Glucuronide (Aglycone Of Hesperidin) [periplasm]. beta-glucuronidase reaction product export Hesperetin 3-O-Glucuronide (Aglycone Of Hesperidin), periplasmatic, no gene assigned.
- Hesperetin 3-O-Sulfate [cytosol] → Hesperetin 3-O-Sulfate [periplasm]. beta-glucuronidase reaction product export Hesperetin 3-O-Sulfate, periplasmatic, no gene assigned.
- Hesperetin 3-O-Sulfate [extracellular space] ⇌ Hesperetin 3-O-Sulfate [periplasm]. Hesperetin 3-O-Sulfate diffusion extracellular to periplasm, no gene assigned.
- Hesperetin 7-O-Glucuronide 3-Sulfate [extracellular space] ⇌ Hesperetin 7-O-Glucuronide 3-Sulfate [periplasm]. Hesperetin 7-O-Glucuronide 3-Sulfate diffusion extracellular to periplasm, no gene assigned.
- H+ [periplasm] + Hesperetin 7-O-Glucuronide 3-Sulfate [periplasm] → H+ [cytosol] + Hesperetin 7-O-Glucuronide 3-Sulfate [cytosol]. Glucuronate transport in via proton symport Hesperetin 7-O-Glucuronide 3-Sulfate, periplasmatic, no gene assigned.
- Hesperetin 7-O-Glucuronide (Aglycone Of Hesperidin) [extracellular space] ⇌ Hesperetin 7-O-Glucuronide (Aglycone Of Hesperidin) [periplasm]. Hesperetin 7-O-Glucuronide (Aglycone Of Hesperidin) diffusion extracellular to periplasm, no gene assigned.
- H+ [periplasm] + Hesperetin 7-O-Glucuronide (Aglycone Of Hesperidin) [periplasm] → H+ [cytosol] + Hesperetin 7-O-Glucuronide (Aglycone Of Hesperidin) [cytosol]. Glucuronate transport in via proton symport Hesperetin 7-O-Glucuronide (Aglycone Of Hesperidin), periplasmatic, no gene assigned.
- Hesperetin 7-O-Glucuronide (Aglycone Of Hesperidin) [cytosol] → Hesperetin 7-O-Glucuronide (Aglycone Of Hesperidin) [periplasm]. beta-glucuronidase reaction product export Hesperetin 7-O-Glucuronide (Aglycone Of Hesperidin), periplasmatic, no gene assigned.
- Hesperetin 7-O-Sulfate [cytosol] → Hesperetin 7-O-Sulfate [periplasm]. beta-glucuronidase reaction product export Hesperetin 7-O-Sulfate, periplasmatic, no gene assigned.
- Hesperetin 7-O-Sulfate [extracellular space] ⇌ Hesperetin 7-O-Sulfate [periplasm]. Hesperetin 7-O-Sulfate diffusion extracellular to periplasm, no gene assigned.
- Hesperetin [cytosol] → Hesperetin [periplasm]. beta-glucuronidase reaction product export Hesperetin, periplasmatic, no gene assigned.
- Hesperetin [extracellular space] ⇌ Hesperetin [periplasm]. Hesperetin diffusion extracellular to periplasm, no gene assigned.
- Hypoxanthine [extracellular space] ⇌ Hypoxanthine [periplasm]. Hypoxanthine diffusion extracellular to periplasm, no gene assigned.
- Hypoxanthine [periplasm] → Hypoxanthine [cytosol]. Hypoxanthine transport irreversible, periplasmatic, no gene assigned.
- H+ [extracellular space] ⇌ H+ [periplasm]. proton diffusion extracellular to periplasm, no gene assigned.
- ibuprofen acyl glucuronide [extracellular space] ⇌ ibuprofen acyl glucuronide [periplasm]. ibuprofen acyl glucuronide diffusion extracellular to periplasm, no gene assigned.
- H+ [periplasm] + ibuprofen acyl glucuronide [periplasm] → H+ [cytosol] + ibuprofen acyl glucuronide [cytosol]. Glucuronate transport in via proton symport ibuprofen acyl glucuronide, periplasmatic, no gene assigned.
- ibuprofen-S [cytosol] → ibuprofen-S [periplasm]. beta-glucuronidase reaction product export ibuprofen-S, periplasmatic, no gene assigned.
- ibuprofen-S [extracellular space] ⇌ ibuprofen-S [periplasm]. ibuprofen-S diffusion extracellular to periplasm, no gene assigned.
- L-Idonate [extracellular space] ⇌ L-Idonate [periplasm]. L-Idonate diffusion extracellular to periplasm, no gene assigned.
- H+ [periplasm] + L-Idonate [periplasm] ⇌ H+ [cytosol] + L-Idonate [cytosol]. L-idonate transport via proton symport, reversible, periplasmatic (EC 3.6.3), no gene assigned.
- L-isoleucine [extracellular space] ⇌ L-isoleucine [periplasm]. L-isoleucine diffusion extracellular to periplasm, no gene assigned.
- ATP [cytosol] + H2O [cytosol] + L-isoleucine [periplasm] → ADP [cytosol] + H+ [cytosol] + L-isoleucine [cytosol] + phosphate [cytosol]. L-isoleucine transport via ABC system, periplasmatic, no gene assigned.
- H+ [periplasm] + L-isoleucine [periplasm] ⇌ H+ [cytosol] + L-isoleucine [cytosol]. L-isoleucine reversible transport via proton symport, periplasmatic, no gene assigned.
- L-isoleucine [periplasm] + Sodium [periplasm] → L-isoleucine [cytosol] + Sodium [cytosol]. Transport of L-Isoleucine  via Sodium Symport, periplasmatic, no gene assigned.
- Indomethacin Glucuronide [extracellular space] ⇌ Indomethacin Glucuronide [periplasm]. Indomethacin Glucuronide diffusion extracellular to periplasm, no gene assigned.
- H+ [periplasm] + Indomethacin Glucuronide [periplasm] → H+ [cytosol] + Indomethacin Glucuronide [cytosol]. Glucuronate transport in via proton symport Indomethacin Glucuronide, periplasmatic, no gene assigned.
- Indomethacin [cytosol] → Indomethacin [periplasm]. beta-glucuronidase reaction product export Indomethacin, periplasmatic, no gene assigned.
- Indomethacin [extracellular space] ⇌ Indomethacin [periplasm]. Indomethacin diffusion extracellular to periplasm, no gene assigned.
- indole-3-acetate [extracellular space] ⇌ indole-3-acetate [periplasm]. indole-3-acetate diffusion extracellular to periplasm, no gene assigned.
- H+ [periplasm] + indole-3-acetate [periplasm] ⇌ H+ [cytosol] + indole-3-acetate [cytosol]. Indole-3-acetate transport in via proton symport reversible, periplasmatic, no gene assigned.
- Indole [extracellular space] ⇌ Indole [periplasm]. Indole diffusion extracellular to periplasm, no gene assigned.
- H+ [periplasm] + Indole [periplasm] ⇌ H+ [cytosol] + Indole [cytosol]. Indole transport via proton symport, reversible, periplasmatic, no gene assigned.
- Inosine [extracellular space] ⇌ Inosine [periplasm]. Inosine diffusion extracellular to periplasm, no gene assigned.
- H+ [periplasm] + Inosine [periplasm] ⇌ H+ [cytosol] + Inosine [cytosol]. Inosine Transport in via Proton Symport, Reversible, periplasmatic, no gene assigned.
- Indanyl Glucuronide M1 [extracellular space] ⇌ Indanyl Glucuronide M1 [periplasm]. Indanyl Glucuronide M1 diffusion extracellular to periplasm, no gene assigned.
- H+ [periplasm] + Indanyl Glucuronide M1 [periplasm] → H+ [cytosol] + Indanyl Glucuronide M1 [cytosol]. Glucuronate transport in via proton symport Indanyl Glucuronide M1, periplasmatic, no gene assigned.
- Indinavir [cytosol] → Indinavir [periplasm]. beta-glucuronidase reaction product export Indinavir, periplasmatic, no gene assigned.
- Indinavir [extracellular space] ⇌ Indinavir [periplasm]. Indinavir diffusion extracellular to periplasm, no gene assigned.
- Isethionic acid [extracellular space] ⇌ Isethionic acid [periplasm]. Isethionic acid diffusion extracellular to periplasm, no gene assigned.
- ATP [cytosol] + H2O [cytosol] + Isethionic acid [periplasm] → ADP [cytosol] + H+ [cytosol] + Isethionic acid [cytosol] + phosphate [cytosol]. isethionate transport via ABC system, periplasmatic, no gene assigned.
- Isoniazid [extracellular space] ⇌ Isoniazid [periplasm]. Isoniazid diffusion extracellular to periplasm, no gene assigned.
- Isoniazid [periplasm] ⇌ Isoniazid [cytosol]. Isoniazid permease, periplasmatic, no gene assigned.
- Isosorbide 5-Mononitrate 2-Beta-D-Glucuronide [extracellular space] ⇌ Isosorbide 5-Mononitrate 2-Beta-D-Glucuronide [periplasm]. Isosorbide 5-Mononitrate 2-Beta-D-Glucuronide diffusion extracellular to periplasm, no gene assigned.
- H+ [periplasm] + Isosorbide 5-Mononitrate 2-Beta-D-Glucuronide [periplasm] → H+ [cytosol] + Isosorbide 5-Mononitrate 2-Beta-D-Glucuronide [cytosol]. Glucuronate transport in via proton symport Isosorbide 5-Mononitrate 2-Beta-D-Glucuronide, periplasmatic, no gene assigned.
- Isosorbide 5-Mononitrate [cytosol] → Isosorbide 5-Mononitrate [periplasm]. beta-glucuronidase reaction product export Isosorbide 5-Mononitrate, periplasmatic, no gene assigned.
- Isosorbide 5-Mononitrate [extracellular space] ⇌ Isosorbide 5-Mononitrate [periplasm]. Isosorbide 5-Mononitrate  diffusion extracellular to periplasm, no gene assigned.
- Ketoprofen Glucuronide [extracellular space] ⇌ Ketoprofen Glucuronide [periplasm]. Ketoprofen Glucuronide diffusion extracellular to periplasm, no gene assigned.
- H+ [periplasm] + Ketoprofen Glucuronide [periplasm] → H+ [cytosol] + Ketoprofen Glucuronide [cytosol]. Glucuronate transport in via proton symport Ketoprofen Glucuronide, periplasmatic, no gene assigned.
- Ketoprofen (2-(3-Benzoylphenyl)Propionic Acid) [cytosol] → Ketoprofen (2-(3-Benzoylphenyl)Propionic Acid) [periplasm]. beta-glucuronidase reaction product export Ketoprofen (2-(3-Benzoylphenyl)Propionic Acid), periplasmatic, no gene assigned.
- Ketoprofen (2-(3-Benzoylphenyl)Propionic Acid) [extracellular space] ⇌ Ketoprofen (2-(3-Benzoylphenyl)Propionic Acid) [periplasm]. Ketoprofen (2-(3-Benzoylphenyl)Propionic Acid) diffusion extracellular to periplasm, no gene assigned.
- potassium [extracellular space] ⇌ potassium [periplasm]. potassium diffusion extracellular to periplasm, no gene assigned.
- potassium [periplasm] ⇌ potassium [cytosol]. potassium transport via uniport reversible (facilitated diffusion), periplasmatic, no gene assigned.
- H+ [periplasm] + potassium [cytosol] → H+ [cytosol] + potassium [periplasm]. potassium proton antiporter irreversible, periplasmatic, no gene assigned.
- Lactulose [extracellular space] ⇌ Lactulose [periplasm]. Lactulose diffusion extracellular to periplasm, no gene assigned.
- H+ [periplasm] + Lactulose [periplasm] ⇌ H+ [cytosol] + Lactulose [cytosol]. Lactulose transport via proton symport, periplasmatic, no gene assigned.
- D-lactate [extracellular space] ⇌ D-lactate [periplasm]. D-lactate diffusion extracellular to periplasm, no gene assigned.
- H+ [periplasm] + D-lactate [periplasm] ⇌ H+ [cytosol] + D-lactate [cytosol]. D-Lactate Transport via Proton Symport, periplasmatic, no gene assigned.
- L-lactate [extracellular space] ⇌ L-lactate [periplasm]. L-lactate diffusion extracellular to periplasm, no gene assigned.
- H+ [periplasm] + L-lactate [periplasm] ⇌ H+ [cytosol] + L-lactate [cytosol]. L-Lactate Reversible Transport via Proton Symport, periplasmatic, no gene assigned.
- Lactose [extracellular space] ⇌ Lactose [periplasm]. Lactose diffusion extracellular to periplasm, no gene assigned.
- ATP [cytosol] + H2O [cytosol] + Lactose [periplasm] → ADP [cytosol] + H+ [cytosol] + Lactose [cytosol] + phosphate [cytosol]. lactose transport via ABC system (import), periplasmatic, no gene assigned.
- H+ [periplasm] + Lactose [periplasm] ⇌ H+ [cytosol] + Lactose [cytosol]. Lactose transport via proton symport, periplasmatic, no gene assigned.
- L-cysteate(1-) [extracellular space] ⇌ L-cysteate(1-) [periplasm]. L-cysteate(1-) diffusion extracellular to periplasm, no gene assigned.
- L-cysteate(1-) [periplasm] + ATP [cytosol] + H2O [cytosol] → L-cysteate(1-) [cytosol] + ADP [cytosol] + H+ [cytosol] + phosphate [cytosol]. L-cysteate transport via ABC system, periplasmatic, no gene assigned.
- L-leucine [extracellular space] ⇌ L-leucine [periplasm]. L-leucine diffusion extracellular to periplasm, no gene assigned.
- ATP [cytosol] + H2O [cytosol] + L-leucine [periplasm] → ADP [cytosol] + H+ [cytosol] + L-leucine [cytosol] + phosphate [cytosol]. L-leucine transport via ABC system, periplasmatic, no gene assigned.
- H+ [periplasm] + L-leucine [periplasm] ⇌ H+ [cytosol] + L-leucine [cytosol]. L-leucine reversible transport via proton symport, periplasmatic, no gene assigned.
- L-leucine [periplasm] + Sodium [periplasm] → L-leucine [cytosol] + Sodium [cytosol]. Transport of L-Leucine via Sodium Symport, periplasmatic, no gene assigned.
- Losartan-E3174/ losartan-M6 [cytosol] → Losartan-E3174/ losartan-M6 [periplasm]. beta-glucuronidase reaction product export Losartan-E3174/ losartan-M6, periplasmatic, no gene assigned.
- Losartan-E3174/ losartan-M6 [extracellular space] ⇌ Losartan-E3174/ losartan-M6 [periplasm]. Losartan-E3174/ losartan-M6 diffusion extracellular to periplasm, no gene assigned.
- Losartan-N1-glucuronide [extracellular space] ⇌ Losartan-N1-glucuronide [periplasm]. Losartan-N1-glucuronide diffusion extracellular to periplasm, no gene assigned.
- H+ [periplasm] + Losartan-N1-glucuronide [periplasm] → H+ [cytosol] + Losartan-N1-glucuronide [cytosol]. Glucuronate transport in via proton symport Losartan-N1-glucuronide, periplasmatic, no gene assigned.
- Losartan-M4 (glucuronide derivative) [extracellular space] ⇌ Losartan-M4 (glucuronide derivative) [periplasm]. Losartan-M4 (glucuronide derivative) diffusion extracellular to periplasm, no gene assigned.
- H+ [periplasm] + Losartan-M4 (glucuronide derivative) [periplasm] → H+ [cytosol] + Losartan-M4 (glucuronide derivative) [cytosol]. Glucuronate transport in via proton symport Losartan-M4 (glucuronide derivative), periplasmatic, no gene assigned.
- Losartan-N2-glucuronide / Losartan-M7 [extracellular space] ⇌ Losartan-N2-glucuronide / Losartan-M7 [periplasm]. Losartan-N2-glucuronide / Losartan-M7 diffusion extracellular to periplasm, no gene assigned.
- H+ [periplasm] + Losartan-N2-glucuronide / Losartan-M7 [periplasm] → H+ [cytosol] + Losartan-N2-glucuronide / Losartan-M7 [cytosol]. Glucuronate transport in via proton symport Losartan-N2-glucuronide / Losartan-M7, periplasmatic, no gene assigned.
- Losartan [cytosol] → Losartan [periplasm]. beta-glucuronidase reaction product export Losartan, periplasmatic, no gene assigned.
- Losartan [extracellular space] ⇌ Losartan [periplasm]. Losartan diffusion extracellular to periplasm, no gene assigned.
- Glycodeoxycholic Acid [extracellular space] ⇌ Glycodeoxycholic Acid [periplasm]. Glycodeoxycholic Acid diffusion extracellular to periplasm, no gene assigned.
- Maltohexaose [extracellular space] ⇌ Maltohexaose [periplasm]. Maltohexaose diffusion extracellular to periplasm, no gene assigned.
- ATP [cytosol] + H2O [cytosol] + Maltohexaose [periplasm] → ADP [cytosol] + H+ [cytosol] + Maltohexaose [cytosol] + phosphate [cytosol]. maltohexaose transport via ABC system, periplasmatic, no gene assigned.
- maltotriose [extracellular space] ⇌ maltotriose [periplasm]. maltotriose diffusion extracellular to periplasm, no gene assigned.
- ATP [cytosol] + H2O [cytosol] + maltotriose [periplasm] → ADP [cytosol] + H+ [cytosol] + maltotriose [cytosol] + phosphate [cytosol]. Maltotriose transport via ABC system, periplasmatic (EC 3.6.3), no gene assigned.
- Maltose [extracellular space] ⇌ Maltose [periplasm]. Maltose diffusion extracellular to periplasm, no gene assigned.
- ATP [cytosol] + H2O [cytosol] + Maltose [periplasm] → ADP [cytosol] + H+ [cytosol] + Maltose [cytosol] + phosphate [cytosol]. maltose transport via ABC system, periplasmatic (EC 3.6.3.19), no gene assigned.
- Maltose [periplasm] + Phosphoenolpyruvate [cytosol] → Maltose 6-phosphate [cytosol] + Pyruvate [cytosol]. maltose transport via PEP:Pyr PTS, periplasmatic, no gene assigned.
- L-malate [extracellular space] ⇌ L-malate [periplasm]. (S)-malate(2-) diffusion extracellular to periplasm, no gene assigned.
- 2 H+ [periplasm] + L-malate [periplasm] → 2 H+ [cytosol] + L-malate [cytosol]. Malate transport via proton symport (2 H), periplasmatic, no gene assigned.
- H+ [periplasm] + L-malate [periplasm] ⇌ H+ [cytosol] + L-malate [cytosol]. L-malate reversible transport via proton symport, periplasmatic, no gene assigned.
- D-Mannose 6-phosphate [extracellular space] ⇌ D-Mannose 6-phosphate [periplasm]. D-Mannose 6-phosphate diffusion extracellular to periplasm, no gene assigned.
- D-Mannose 6-phosphate [periplasm] + 2 phosphate [cytosol] → D-Mannose 6-phosphate [cytosol] + 2 phosphate [periplasm]. Mannose-6-phosphate transport via phosphate antiport, periplasmatic, no gene assigned.
- mannotriose (beta-1,4) [extracellular space] ⇌ mannotriose (beta-1,4) [periplasm]. mannotriose (beta-1,4) diffusion extracellular to periplasm, no gene assigned.
- ATP [cytosol] + H2O [cytosol] + mannotriose (beta-1,4) [periplasm] → ADP [cytosol] + H+ [cytosol] + mannotriose (beta-1,4) [cytosol] + phosphate [cytosol]. mannotriose transport via ABC transporter, periplasmatic, no gene assigned.
- D-Mannose [extracellular space] ⇌ D-Mannose [periplasm]. D-Mannose diffusion extracellular to periplasm, no gene assigned.
- ATP [cytosol] + H2O [cytosol] + D-Mannose [periplasm] → ADP [cytosol] + H+ [cytosol] + D-Mannose [cytosol] + phosphate [cytosol]. mannose transport via ABC transporter, periplasmatic, no gene assigned.
- D-Mannose [periplasm] + Phosphoenolpyruvate [cytosol] → D-Mannose 6-phosphate [cytosol] + Pyruvate [cytosol]. D-mannose transport via PEP:Pyr PTS, periplasmatic, no gene assigned.
- Midazolam-Glucuronide [extracellular space] ⇌ Midazolam-Glucuronide [periplasm]. Midazolam-Glucuronide diffusion extracellular to periplasm, no gene assigned.
- H+ [periplasm] + Midazolam-Glucuronide [periplasm] → H+ [cytosol] + Midazolam-Glucuronide [cytosol]. Glucuronate transport in via proton symport Midazolam-glucuronide, periplasmatic, no gene assigned.
- Midazolam Glucuronide [extracellular space] ⇌ Midazolam Glucuronide [periplasm]. Midazolam Glucuronide diffusion extracellular to periplasm, no gene assigned.
- H+ [periplasm] + Midazolam Glucuronide [periplasm] → H+ [cytosol] + Midazolam Glucuronide [cytosol]. Glucuronate transport in via proton symport Midazolam Glucuronide, periplasmatic, no gene assigned.
- Midazolam [cytosol] → Midazolam [periplasm]. beta-glucuronidase reaction product export Midazolam, periplasmatic, no gene assigned.
- Midazolam [extracellular space] ⇌ Midazolam [periplasm]. Midazolam diffusion extracellular to periplasm, no gene assigned.
- Melibiose [extracellular space] ⇌ Melibiose [periplasm]. Melibiose diffusion extracellular to periplasm, no gene assigned.
- H+ [periplasm] + Melibiose [periplasm] ⇌ H+ [cytosol] + Melibiose [cytosol]. Melibiose transport in via symport, reversible, periplasmatic, no gene assigned.
- methanol [extracellular space] ⇌ methanol [periplasm]. methanol diffusion extracellular to periplasm, no gene assigned.
- methanol [periplasm] ⇌ methanol [cytosol]. Methanol Diffusion, periplasmatic, no gene assigned.
- L-methionyl-L-alanine [extracellular space] ⇌ L-methionyl-L-alanine [periplasm]. L-methionyl-L-alanine diffusion extracellular to periplasm, no gene assigned.
- ATP [cytosol] + H2O [cytosol] + L-methionyl-L-alanine [periplasm] → ADP [cytosol] + H+ [cytosol] + L-methionyl-L-alanine [cytosol] + phosphate [cytosol]. L-methionyl-L-alanine transport via ABC system, periplasmatic, no gene assigned.
- L-methionine-R-sulfoxide [extracellular space] ⇌ L-methionine-R-sulfoxide [periplasm]. L-methionine-R-sulfoxide diffusion extracellular to periplasm, no gene assigned.
- ATP [cytosol] + H2O [cytosol] + L-methionine-R-sulfoxide [periplasm] → ADP [cytosol] + H+ [cytosol] + L-methionine-R-sulfoxide [cytosol] + phosphate [cytosol]. L-methionine R-oxide transport via ABC system, periplasmatic, no gene assigned.
- L-Methionine Sulfoxide [extracellular space] ⇌ L-Methionine Sulfoxide [periplasm]. L-Methionine Sulfoxide diffusion extracellular to periplasm, no gene assigned.
- ATP [cytosol] + H2O [cytosol] + L-Methionine Sulfoxide [periplasm] → ADP [cytosol] + H+ [cytosol] + L-Methionine Sulfoxide [cytosol] + phosphate [cytosol]. L-methionine S-oxide transport via ABC system, periplasmatic, no gene assigned.
- D-Methionine [extracellular space] ⇌ D-Methionine [periplasm]. D-Methionine diffusion extracellular to periplasm, no gene assigned.
- ATP [cytosol] + H2O [cytosol] + D-Methionine [periplasm] → ADP [cytosol] + H+ [cytosol] + D-Methionine [cytosol] + phosphate [cytosol]. D-methionine transport via ABC system, periplasmatic, no gene assigned.
- L-methionine [extracellular space] ⇌ L-methionine [periplasm]. L-methionine diffusion extracellular to periplasm, no gene assigned.
- magnesium [extracellular space] ⇌ magnesium [periplasm]. magnesium diffusion extracellular to periplasm, no gene assigned.
- ATP [cytosol] + H2O [cytosol] + magnesium [periplasm] → ADP [cytosol] + H+ [cytosol] + magnesium [cytosol] + phosphate [cytosol]. magnesium transport via ABC system, periplasmatic, no gene assigned.
- magnesium [cytosol] ⇌ magnesium [periplasm]. magnesium transport in/out via permease (no H+), periplasmatic, no gene assigned.
- Misonidazole Glucuronide [extracellular space] ⇌ Misonidazole Glucuronide [periplasm]. Misonidazole Glucuronide diffusion extracellular to periplasm, no gene assigned.
- H+ [periplasm] + Misonidazole Glucuronide [periplasm] → H+ [cytosol] + Misonidazole Glucuronide [cytosol]. Glucuronate transport in via proton symport Misonidazole Glucuronide, periplasmatic, no gene assigned.
- Misonidazole [cytosol] → Misonidazole [periplasm]. beta-glucuronidase reaction product export Misonidazole, periplasmatic, no gene assigned.
- Misonidazole [extracellular space] ⇌ Misonidazole [periplasm]. Misonidazole diffusion extracellular to periplasm, no gene assigned.
- Menaquinone 8 [cytosol] ⇌ Menaquinone 8 [periplasm]. Menaquinone Secretion/ Uptake (Menaquinone 8), periplasmatic, no gene assigned.
- Menaquinone 8 [extracellular space] ⇌ Menaquinone 8 [periplasm]. Menaquinone 8 diffusion extracellular to periplasm, no gene assigned.
- Mn2+ [extracellular space] ⇌ Mn2+ [periplasm]. Mn2+ diffusion extracellular to periplasm, no gene assigned.
- H+ [periplasm] + Mn2+ [periplasm] → H+ [cytosol] + Mn2+ [cytosol]. manganese transport in via proton symport, periplasmatic, no gene assigned.
- D-Mannitol [extracellular space] ⇌ D-Mannitol [periplasm]. D-Mannitol diffusion extracellular to periplasm, no gene assigned.
- D-Mannitol [periplasm] + Phosphoenolpyruvate [cytosol] → D-Mannitol 1-phosphate [cytosol] + Pyruvate [cytosol]. mannitol transport via PEP:Pyr PTS, periplasmatic, no gene assigned.